One subsystem of output_orthofinder_from_UTI89 (PaulineGHG/aucomana), a genome-scale metabolic model of an organism or community that the file does not name: 5 reactions and 6 genes.

- D-sedoheptulose 1,7-bisphosphate <-> glycerone phosphate + D-erythrose 4-phosphate in the cytosol. hypothetical protein, encoded by (SF2910) or (SF2159).
- D-erythrose 4-phosphate + D-xylulose 5-phosphate <-> β-D-fructofuranose 6-phosphate + D-glyceraldehyde 3-phosphate in the cytosol. transketolase II, encoded by (SF2507) or (SF2507) or (SF2925).
- D-sedoheptulose 7-phosphate + D-glyceraldehyde 3-phosphate <-> D-ribose 5-phosphate + D-xylulose 5-phosphate in the cytosol. transketolase II, encoded by (SF2507) or (SF2507) or (SF2925).
- D-ribose 5-phosphate <-> D-ribulose 5-phosphate in the cytosol. ribose 5-phosphate isomerase B, encoded by SF2899.
- D-ribulose 5-phosphate <-> D-xylulose 5-phosphate in the cytosol. D-ribulose-5-phosphate 3-epimerase, encoded by SF3404.

Genes: SF2507, SF2925, SF2899, SF3404, SF2910, SF2159

Subsystem: pentose phosphate pathway (non-oxidative branch) II